Oxidative phosphorylation - Alkalihalobacillus sp. AL-G
KEGG pathway alkg00190
Organism: Alkalihalobacillus sp. AL-G (Prokaryotes > Bacteria > Bacilli > Alkalihalobacillus)
Derived from the reference map by orthology, which does not show that the pathway is active here.
Only part of this genome's gene assignments is listed here.
Class: Metabolism > Energy metabolism

[Reactions]
- Succinate + Quinone => Fumarate + Hydroquinone. Quinone + Succinate <=> Hydroquinone + Fumarate (R02164, EC 1.3.5.1). Catalysed by succinate dehydrogenase flavoprotein subunit: sdhA (MOJ78_14855); succinate dehydrogenase iron-sulfur subunit: sdhB (MOJ78_14850); succinate dehydrogenase cytochrome b subunit: MOJ78_14860.
- Ubiquinone + NADH + H+ => Ubiquinol + NAD+. Ubiquinone + NADH + H+ + 4 H+ <=> Ubiquinol + NAD+ + 4 H+ (R11945, EC 7.1.1.2). Catalysed by NADH-quinone oxidoreductase subunit A: MOJ78_19490; NADH-quinone oxidoreductase subunit D: MOJ78_19475; NADH-quinone oxidoreductase subunit H: nuoH (MOJ78_19470); NADH-quinone oxidoreductase subunit I: nuoI (MOJ78_19465); NADH-quinone oxidoreductase subunit K: nuoK (MOJ78_19455); NADH-quinone oxidoreductase subunit L: nuoL (MOJ78_19450); NADH-quinone oxidoreductase subunit N: nuoN (MOJ78_19440).

[Other genes on the map]
- MOJ78_08955: cytochrome d ubiquinol oxidase subunit II [K00426; EC 7.1.1.7]
- atpB (MOJ78_19580): F-type H+-transporting ATPase subunit a [K02108]
- atpF (MOJ78_19570): F-type H+-transporting ATPase subunit b [K02109]
- atpE (MOJ78_19575): F-type H+-transporting ATPase subunit c [K02110]
- atpA (MOJ78_19560): F-type H+/Na+-transporting ATPase subunit alpha [K02111; EC 7.1.2.2, 7.2.2.1]
- atpG (MOJ78_19555): F-type H+-transporting ATPase subunit gamma [K02115]
- cyoE (MOJ78_09145): heme o synthase [K02257; EC 2.5.1.141]
- ctaD (MOJ78_09155): cytochrome c oxidase subunit I [K02274; EC 7.1.1.9]
- coxB (MOJ78_09150): cytochrome c oxidase subunit II [K02275; EC 7.1.1.9]
- qoxA (MOJ78_20165): cytochrome aa3-600 menaquinol oxidase subunit II [K02826; EC 7.1.1.5]
- qoxB (MOJ78_20160): cytochrome aa3-600 menaquinol oxidase subunit I [K02827; EC 7.1.1.5]
- qoxC (MOJ78_20155): cytochrome aa3-600 menaquinol oxidase subunit III [K02828; EC 7.1.1.5]
- ppaX (MOJ78_18295): pyrophosphatase PpaX [K06019; EC 3.6.1.1]

[Modules complete in this genome]
- Cytochrome c oxidase, prokaryotes (M00155)
- Cytochrome aa3-600 menaquinol oxidase (M00416)
- F-type ATPase, prokaryotes and chloroplasts (M00157)
